Citric Acid Cycle in an organism or community that the file does not name
Subsystem of ModelinRefCondition_q8h2 (SystemsBioinformatics/cbmpy), a genome-scale metabolic model of an organism or community that the file does not name. It holds 7 reactions.
The model file names no subsystems; reactions are grouped by the subsystem or pathway that their identifiers have in BiGG, VMH, KEGG or MetaCyc, so a group may be only a fragment of its pathway.

1. isocitrate dehydrogenase (NADP)
   NADP+ + Isocitrate -> CO2 + NADPH + 2-Oxoglutarate  (cytosol)

2. 2 oxoglutarate decarboxylase, EC 4.1.1.71
   2-Oxoglutarate + H+ -> CO2 + Succinic semialdehyde  (cytosol)

3. Succinate dehydrogenase, EC 1.3.5.1
   Succinate [cytosol] + FAD [cytosol] <-> FADH2 [extracellular space] + Fumarate [cytosol]

4. fumarase, EC 4.2.1.2
   H2O + Fumarate <-> L-Malate  (cytosol)

5. malate dehydrogenase, EC 1.1.1.299, 1.1.1.37
   NAD+ + L-Malate <-> H+ + NADH + Oxaloacetate  (cytosol)

6. citrate synthase, EC 2.3.3.1, 2.3.3.16, 2.3.3.3
   H2O + Acetyl-CoA + Oxaloacetate -> H+ + CoA + Citrate  (cytosol)

7. succinyl-CoA synthetase (ADP-forming), EC 6.2.1.5
   ATP + CoA + Succinate <-> ADP + Phosphate + Succinyl-CoA  (cytosol)